Pathway: Phosphotransferase system (PTS) - Burkholderia pseudomallei 1026b
KEGG pathway bpz02060
Organism: Burkholderia pseudomallei 1026b (Prokaryotes > Bacteria > Betaproteobacteria > Burkholderia)
Genes are placed on KEGG's reference pathway by orthology. The organism may not use every step.
Only part of this genome's gene assignments is listed here.
Class: Environmental Information Processing > Membrane transport

The phosphoenolpyruvate (PEP)-dependent phosphotransferase system (PTS) is a major mechanism used by bacteria for uptake of carbohydrates, particularly hexoses, hexitols, and disaccharides, where the source of energy is from PEP. The PTS consists of two general components, enzyme I (EI) and histidine phosphocarrier protein (HPr), and of membrane-bound sugar specific permeases (enzymes II). Each enzyme II (EII) complex consists of one or two hydrophobic integral membrane domains (domains C and D) and two hydrophilic domains (domains A and B). EII complexes may exist as distinct proteins or as a single multidomain protein. The PTS catalyzes the uptake of carbohydrates and their conversion into their respective phosphoesters during transport. There are four successive phosphoryl transfers in the PTS. Initial autophosphorylation of EI, using PEP as a substrate, is followed by transfer of the phosphoryl group from EI to HPr. EIIA catalyzes the self-phosphoryl transfer from HPr after which the phosphoryl group is transferred to histidine or cysteine residues of EIIB. The sugar is transported through the membrane-bound EIIC and is phosphorylated by the appropriate sugar-specific EIIB.

[Interactions and regulation (reference wiring, genes placed by orthology)]
BP1026B_I3066 [ptsI] activates ptsH by phosphorylation.
ptsH activates BP1026B_I3004 [nagE] and BP1026B_I3068 [manXa] by phosphorylation.
BP1026B_I3068 [manXa] is linked to D-Mannose 6-phosphate (relation type not given).
BP1026B_I3004 [nagE] is linked to N-Acetyl-D-glucosamine 6-phosphate (relation type not given).
BP1026B_I3066 [ptsI] activates ptsH/BP1026B_I3005 [fruB] by phosphorylation.
D-Mannose is linked to BP1026B_I3068 [manXa] (relation type not given).
N-Acetyl-D-glucosamine is linked to BP1026B_I3004 [nagE] (relation type not given).
Nitrogen is linked to BP1026B_I2965 [ptsN] (relation type not given).

[Genes]
ptsH (BP1026B_I3067): phosphocarrier protein HPr [K02784]
BP1026B_I3068: PTS system, fructose-specific IIA component [K02793; EC 2.7.1.191]
BP1026B_I3004: PTS system, N-acetylglucosamine-specific IIABC component [K02804; EC 2.7.1.193]
BP1026B_I2965: PTS IIA-like nitrogen-regulatory protein PtsN [K02806; EC 2.7.1.-]
BP1026B_I3066: phosphoenolpyruvate-protein phosphotransferase [K08483; EC 2.7.3.9]
BP1026B_I3005: PTS system, glucose-glucoside (Glc) family EIIA/phosphocarrier HPr/phosphoenolpyruvate-protein phosphotransferase component [K23993; EC 2.7.3.9, 2.7.1.202]
